KBase model GCF_000010525.1: Carotenoid biosynthesis
Organism: Azorhizobium caulinodans ORS 571
3 reactions and 1 gene.
The model file names no subsystems; reactions are grouped by the subsystem or pathway that their identifiers have in BiGG, VMH, KEGG or MetaCyc, so a group may be only a fragment of its pathway.

- 2 Geranylgeranyl diphosphate -> PPi + H+ + Prephytoene diphosphate in the cytosol. Geranylgeranyl-diphosphate:geranylgeranyl-diphosphate geranylgeranyltransferase (EC 2.5.1.32, 2.5.1.99), encoded by AZC_RS14945.
- Prephytoene diphosphate -> PPi + H+ + 15-cis-Phytoene in the cytosol. prephytoene diphosphate:geranylgeranyl-diphosphate geranylgeranyltransferase (EC 2.5.1.32), encoded by AZC_RS14945.
- Prephytoene diphosphate -> PPi + H+ + Phytoene in the cytosol. prephytoene diphosphate:geranylgeranyl-diphosphate geranylgeranyltransferase (EC 2.5.1.32), encoded by AZC_RS14945.